Glycine, serine, alanine, and threonine metabolism in an organism or community that the file does not name
Subsystem of O_splanchnicus (behzadk/ParaGEM), a genome-scale metabolic model of an organism or community that the file does not name. It holds 4 reactions and 3 genes.
The model file names no subsystems; reactions are grouped by the subsystem or pathway that their identifiers have in BiGG, VMH, KEGG or MetaCyc, so a group may be only a fragment of its pathway.

1. Glycine C acetyltransferase  irreversible (GLYATi), EC 2.3.1.37
   L-2-Amino-3-oxobutanoate + CoA -> Acetyl-CoA + Glycine  (cytosol)
   Genes: ADY34411_1

2. HSDx, EC 1.1.1.3
   L-Homoserine + NAD+ <-> L-Aspartate 4-semialdehyde + H+ + NADH  (cytosol)

3. L-allo-Threonine Aldolase (THRA2i), EC 4.1.2.5
   L-Allo-threonine -> Acetaldehyde + Glycine  (cytosol)
   Genes: ADY31387_1 or ADY32640_1

4. Threonine aldolase (THRAi), EC 4.1.2.5
   L-Threonine -> Acetaldehyde + Glycine  (cytosol)
   Genes: ADY31387_1 or ADY32640_1

Genes: ADY34411_1, ADY31387_1, ADY32640_1